A KEGG organism pathway
Organism: Mycolicibacterium fallax (Prokaryotes > Bacteria > Actinomycetota > Mycolicibacterium)
The steps and any description are KEGG's general ones. This genome's genes are matched to them by orthology.

## Reaction sequence 1
(1) Pyruvate => (S)-2-Acetolactate. (S)-2-Acetolactate + CO2 <=> 2 Pyruvate (R00226, EC 2.2.1.6). Catalysed by acetolactate synthase I/II/III large subunit: ilvB (MFAL_01980), ilvX (MFAL_33810); acetolactate synthase I/III small subunit: ilvH (MFAL_01990).
(2) (S)-2-Acetolactate <=> 3-Hydroxy-3-methyl-2-oxobutanoic acid (R05071, EC 1.1.1.86). Catalysed by ketol-acid reductoisomerase: ilvC (MFAL_02000).
(3) 3-Hydroxy-3-methyl-2-oxobutanoic acid => (R)-2,3-Dihydroxy-3-methylbutanoate. (R)-2,3-Dihydroxy-3-methylbutanoate + NADP+ <=> 3-Hydroxy-3-methyl-2-oxobutanoic acid + NADPH + H+ (R04440, EC 1.1.1.86). Catalysed by ketol-acid reductoisomerase: ilvC.
Alternative to steps 2-3: (S)-2-Acetolactate => (R)-2,3-Dihydroxy-3-methylbutanoate. (R)-2,3-Dihydroxy-3-methylbutanoate + NADP+ <=> (S)-2-Acetolactate + NADPH + H+ (R04439, EC 1.1.1.86). Catalysed by ketol-acid reductoisomerase: ilvC.
(4) (R)-2,3-Dihydroxy-3-methylbutanoate => 3-Methyl-2-oxobutanoic acid. (R)-2,3-Dihydroxy-3-methylbutanoate <=> 3-Methyl-2-oxobutanoic acid + H2O (R04441, EC 4.2.1.9). Catalysed by dihydroxy-acid dehydratase: ilvD (MFAL_25160).
(5) 3-Methyl-2-oxobutanoic acid <=> L-Valine. L-Valine + 2-Oxoglutarate <=> 3-Methyl-2-oxobutanoic acid + L-Glutamate (R01214, EC 2.6.1.42). Catalysed by branched-chain amino acid aminotransferase: ilvE (MFAL_12870).
(6) New starting compound: 2-Oxobutanoate => (S)-2-Aceto-2-hydroxybutanoate. Pyruvate + 2-Oxobutanoate <=> (S)-2-Aceto-2-hydroxybutanoate + CO2 (R08648, EC 2.2.1.6). Catalysed by acetolactate synthase I/II/III large subunit: ilvB, ilvX; acetolactate synthase I/III small subunit: ilvH.
(7) (S)-2-Aceto-2-hydroxybutanoate <=> (R)-3-Hydroxy-3-methyl-2-oxopentanoate (R05069, EC 1.1.1.86). Catalysed by ketol-acid reductoisomerase: ilvC.
(8) (R)-3-Hydroxy-3-methyl-2-oxopentanoate => (R)-2,3-Dihydroxy-3-methylpentanoate. (R)-2,3-Dihydroxy-3-methylpentanoate + NADP+ <=> (R)-3-Hydroxy-3-methyl-2-oxopentanoate + NADPH + H+ (R05068, EC 1.1.1.86). Catalysed by ketol-acid reductoisomerase: ilvC.
(9) (R)-2,3-Dihydroxy-3-methylpentanoate => (S)-3-Methyl-2-oxopentanoic acid. (R)-2,3-Dihydroxy-3-methylpentanoate <=> (S)-3-Methyl-2-oxopentanoic acid + H2O (R05070, EC 4.2.1.9). Catalysed by dihydroxy-acid dehydratase: ilvD.
(10) (S)-3-Methyl-2-oxopentanoic acid <=> L-Isoleucine. L-Isoleucine + 2-Oxoglutarate <=> (S)-3-Methyl-2-oxopentanoic acid + L-Glutamate (R02199, EC 2.6.1.42). Catalysed by branched-chain amino acid aminotransferase: ilvE.

## Reaction sequence 2
(1) L-Aspartate => 4-Phospho-L-aspartate. ATP + L-Aspartate <=> ADP + 4-Phospho-L-aspartate (R00480, EC 2.7.2.4). Catalysed by aspartate kinase: ask (MFAL_29960).
(2) 4-Phospho-L-aspartate => L-Aspartate 4-semialdehyde. L-Aspartate 4-semialdehyde + Orthophosphate + NADP+ <=> 4-Phospho-L-aspartate + NADPH + H+ (R02291, EC 1.2.1.11). Catalysed by aspartate-semialdehyde dehydrogenase: asd (MFAL_29970).
(3) L-Aspartate 4-semialdehyde => (2S,4S)-4-Hydroxy-2,3,4,5-tetrahydrodipicolinate. L-Aspartate 4-semialdehyde + Pyruvate <=> (2S,4S)-4-Hydroxy-2,3,4,5-tetrahydrodipicolinate + H2O (R10147, EC 4.3.3.7). Catalysed by 4-hydroxy-tetrahydrodipicolinate synthase: dapA (MFAL_03960), MFAL_22210, MFAL_34730.
(4) (2S,4S)-4-Hydroxy-2,3,4,5-tetrahydrodipicolinate => 2,3,4,5-Tetrahydrodipicolinate. 2,3,4,5-Tetrahydrodipicolinate + NAD+ + H2O <=> (2S,4S)-4-Hydroxy-2,3,4,5-tetrahydrodipicolinate + NADH + H+ (R04198, EC 1.17.1.8). Catalysed by 4-hydroxy-tetrahydrodipicolinate reductase: dapB_1 (MFAL_03750), dapB_3 (MFAL_16450). Alternatively: 2,3,4,5-Tetrahydrodipicolinate + NADP+ + H2O <=> (2S,4S)-4-Hydroxy-2,3,4,5-tetrahydrodipicolinate + NADPH + H+ (R04199, EC 1.17.1.8). Catalysed by 4-hydroxy-tetrahydrodipicolinate reductase: dapB_1, dapB_3.
(5) 2,3,4,5-Tetrahydrodipicolinate => N-Succinyl-2-L-amino-6-oxoheptanedioate. Succinyl-CoA + 2,3,4,5-Tetrahydrodipicolinate + H2O <=> CoA + N-Succinyl-2-L-amino-6-oxoheptanedioate (R04365, EC 2.3.1.117). Catalysed by 2,3,4,5-tetrahydropyridine-2,6-dicarboxylate N-succinyltransferase: dapD (MFAL_38840).
(6) N-Succinyl-2-L-amino-6-oxoheptanedioate => N-Succinyl-LL-2,6-diaminoheptanedioate. N-Succinyl-LL-2,6-diaminoheptanedioate + 2-Oxoglutarate <=> N-Succinyl-2-L-amino-6-oxoheptanedioate + L-Glutamate (R04475, EC 2.6.1.17). Catalysed by acetylornithine/N-succinyldiaminopimelate aminotransferase: argD (MFAL_10570); N-succinyldiaminopimelate aminotransferase: MFAL_35820.
(7) N-Succinyl-LL-2,6-diaminoheptanedioate => LL-2,6-Diaminoheptanedioate. N-Succinyl-LL-2,6-diaminoheptanedioate + H2O <=> Succinate + LL-2,6-Diaminoheptanedioate (R02734, EC 3.5.1.18). Catalysed by succinyl-diaminopimelate desuccinylase: dapE (MFAL_38850).
(8) LL-2,6-Diaminoheptanedioate <=> meso-2,6-Diaminoheptanedioate (R02735, EC 5.1.1.7). Catalysed by diaminopimelate epimerase: dapF (MFAL_04240).
(9) meso-2,6-Diaminoheptanedioate => L-Lysine. meso-2,6-Diaminoheptanedioate <=> L-Lysine + CO2 (R00451, EC 4.1.1.20). Catalysed by diaminopimelate decarboxylase: lysA (MFAL_00090).

## Reaction sequence 3
(1) 5-Phospho-alpha-D-ribose 1-diphosphate => 1-(5-Phospho-D-ribosyl)-ATP. 1-(5-Phospho-D-ribosyl)-ATP + Diphosphate <=> ATP + 5-Phospho-alpha-D-ribose 1-diphosphate (R01071, EC 2.4.2.17). Catalysed by ATP phosphoribosyltransferase: hisG (MFAL_11910).
(2) 1-(5-Phospho-D-ribosyl)-ATP => Phosphoribosyl-AMP. 1-(5-Phospho-D-ribosyl)-ATP + H2O <=> Phosphoribosyl-AMP + Diphosphate (R04035, EC 3.6.1.31). Catalysed by phosphoribosyl-ATP pyrophosphohydrolase: hisE (MFAL_11920).
(3) Phosphoribosyl-AMP => 5-(5-Phospho-D-ribosylaminoformimino)-1-(5-phosphoribosyl)-imidazole-4-carboxamide. Phosphoribosyl-AMP + H2O <=> 5-(5-Phospho-D-ribosylaminoformimino)-1-(5-phosphoribosyl)-imidazole-4-carboxamide (R04037, EC 3.5.4.19). Catalysed by phosphoribosyl-AMP cyclohydrolase: hisI (MFAL_07150).
(4) 5-(5-Phospho-D-ribosylaminoformimino)-1-(5-phosphoribosyl)-imidazole-4-carboxamide <=> N-(5'-Phospho-D-1'-ribulosylformimino)-5-amino-1-(5''-phospho-D-ribosyl)-4-imidazolecarboxamide (R04640, EC 5.3.1.16). Catalysed by phosphoribosyl isomerase A: priA_2 (MFAL_07120).
(5) N-(5'-Phospho-D-1'-ribulosylformimino)-5-amino-1-(5''-phospho-D-ribosyl)-4-imidazolecarboxamide => D-erythro-1-(Imidazol-4-yl)glycerol 3-phosphate. N-(5'-Phospho-D-1'-ribulosylformimino)-5-amino-1-(5''-phospho-D-ribosyl)-4-imidazolecarboxamide + L-Glutamine <=> D-erythro-1-(Imidazol-4-yl)glycerol 3-phosphate + 1-(5'-Phosphoribosyl)-5-amino-4-imidazolecarboxamide + L-Glutamate (R04558, EC 4.3.2.10). Catalysed by imidazole glycerol-phosphate synthase subunit HisF: hisF (MFAL_07140); imidazole glycerol-phosphate synthase subunit HisH: hisH (MFAL_07110).
(6) D-erythro-1-(Imidazol-4-yl)glycerol 3-phosphate => 3-(Imidazol-4-yl)-2-oxopropyl phosphate. D-erythro-1-(Imidazol-4-yl)glycerol 3-phosphate <=> 3-(Imidazol-4-yl)-2-oxopropyl phosphate + H2O (R03457, EC 4.2.1.19). Catalysed by imidazoleglycerol-phosphate dehydratase: hisB (MFAL_07100).
(7) 3-(Imidazol-4-yl)-2-oxopropyl phosphate => L-Histidinol phosphate. L-Histidinol phosphate + 2-Oxoglutarate <=> 3-(Imidazol-4-yl)-2-oxopropyl phosphate + L-Glutamate (R03243, EC 2.6.1.9). Catalysed by histidinol-phosphate aminotransferase: hisC (MFAL_07090), pat (MFAL_28700).
(8) L-Histidinol phosphate => L-Histidinol. L-Histidinol phosphate + H2O <=> L-Histidinol + Orthophosphate (R03013, EC 3.1.3.15). Catalysed by histidinol-phosphatase: MFAL_16890.
(9) L-Histidinol => L-Histidinal. L-Histidinol + NAD+ <=> L-Histidinal + NADH + H+ (R03012, EC 1.1.1.23). Catalysed by histidinol dehydrogenase: hisD (MFAL_07080).
(10) L-Histidinal => L-Histidine. L-Histidinal + H2O + NAD+ <=> L-Histidine + NADH + H+ (R01163, EC 1.1.1.23). Catalysed by histidinol dehydrogenase: hisD.

## Reaction sequence 4 (genes listed for only part of it)
(1) Phosphoenolpyruvate + D-Erythrose 4-phosphate => 2-Dehydro-3-deoxy-D-arabino-heptonate 7-phosphate. Phosphoenolpyruvate + D-Erythrose 4-phosphate + H2O <=> 2-Dehydro-3-deoxy-D-arabino-heptonate 7-phosphate + Orthophosphate (R01826, EC 2.5.1.54). Catalysed by 3-deoxy-7-phosphoheptulonate synthase: aroG (MFAL_12450).
(2) 2-Dehydro-3-deoxy-D-arabino-heptonate 7-phosphate => 3-Dehydroquinate. 2-Dehydro-3-deoxy-D-arabino-heptonate 7-phosphate <=> 3-Dehydroquinate + Orthophosphate (R03083, EC 4.2.3.4). Catalysed by 3-dehydroquinate synthase: aroB (MFAL_05650).
(3) 3-Dehydroquinate => 3-Dehydroshikimate. 3-Dehydroquinate <=> 3-Dehydroshikimate + H2O (R03084, EC 4.2.1.10). Catalysed by 3-dehydroquinate dehydratase II: aroQ (MFAL_18750).
(4) 3-Dehydroshikimate => Shikimate. Reaction R02413. No gene is listed for this step.
(5) Shikimate => Shikimate 3-phosphate. ATP + Shikimate <=> ADP + Shikimate 3-phosphate (R02412, EC 2.7.1.71). Catalysed by shikimate kinase: aroK (MFAL_05640).
(6) Shikimate 3-phosphate => 5-O-(1-Carboxyvinyl)-3-phosphoshikimate. Phosphoenolpyruvate + Shikimate 3-phosphate <=> Orthophosphate + 5-O-(1-Carboxyvinyl)-3-phosphoshikimate (R03460, EC 2.5.1.19). Catalysed by 3-phosphoshikimate 1-carboxyvinyltransferase: aroA (MFAL_18890).
(7) 5-O-(1-Carboxyvinyl)-3-phosphoshikimate => Chorismate. 5-O-(1-Carboxyvinyl)-3-phosphoshikimate <=> Chorismate + Orthophosphate (R01714, EC 4.2.3.5). Catalysed by chorismate synthase: aroC (MFAL_05630).

## Reaction sequence 5
(1) Glycerone phosphate <=> D-Glyceraldehyde 3-phosphate. D-Glyceraldehyde 3-phosphate <=> Glycerone phosphate (R01015, EC 5.3.1.1). Catalysed by triosephosphate isomerase (TIM): tpiA (MFAL_06170).
(2) D-Glyceraldehyde 3-phosphate <=> 3-Phospho-D-glyceroyl phosphate. D-Glyceraldehyde 3-phosphate + Orthophosphate + NAD+ <=> 3-Phospho-D-glyceroyl phosphate + NADH + H+ (R01061, EC 1.2.1.12). Catalysed by glyceraldehyde 3-phosphate dehydrogenase (phosphorylating): MFAL_06150.
(3) 3-Phospho-D-glyceroyl phosphate <=> 3-Phospho-D-glycerate. ATP + 3-Phospho-D-glycerate <=> ADP + 3-Phospho-D-glyceroyl phosphate (R01512, EC 2.7.2.3). Catalysed by phosphoglycerate kinase: pgk (MFAL_06160).
(4) 3-Phospho-D-glycerate <=> 2-Phospho-D-glycerate. 2-Phospho-D-glycerate <=> 3-Phospho-D-glycerate (R01518, EC 5.4.2.11). Catalysed by 2,3-bisphosphoglycerate-dependent phosphoglycerate mutase: gpmA (MFAL_22450).
(5) 2-Phospho-D-glycerate <=> Phosphoenolpyruvate. 2-Phospho-D-glycerate <=> Phosphoenolpyruvate + H2O (R00658, EC 4.2.1.11). Catalysed by enolase 1/2/3: eno (MFAL_37350).
(6) Phosphoenolpyruvate => Pyruvate. ATP + Pyruvate <=> ADP + Phosphoenolpyruvate (R00200, EC 2.7.1.40). Catalysed by pyruvate kinase: pyk (MFAL_07260).

## Reaction sequence 6
(1) L-Aspartate => 4-Phospho-L-aspartate. Reaction R00480 (ask), as in step 1 of reaction sequence 2.
(2) 4-Phospho-L-aspartate => L-Aspartate 4-semialdehyde. Reaction R02291 (asd), as in step 2 of reaction sequence 2.
(3) L-Aspartate 4-semialdehyde => L-Homoserine. L-Homoserine + NAD+ <=> L-Aspartate 4-semialdehyde + NADH + H+ (R01773, EC 1.1.1.3). Catalysed by homoserine dehydrogenase: MFAL_00110, MFAL_40140. Alternatively: L-Homoserine + NADP+ <=> L-Aspartate 4-semialdehyde + NADPH + H+ (R01775, EC 1.1.1.3). Catalysed by homoserine dehydrogenase: MFAL_00110, MFAL_40140.
(4) L-Homoserine => O-Phospho-L-homoserine. ATP + L-Homoserine <=> ADP + O-Phospho-L-homoserine (R01771, EC 2.7.1.39). Catalysed by homoserine kinase: MFAL_00120.
(5) O-Phospho-L-homoserine => L-Threonine. O-Phospho-L-homoserine + H2O <=> L-Threonine + Orthophosphate (R01466, EC 4.2.3.1). Catalysed by threonine synthase: thrC (MFAL_40160).

## Reaction sequence 7
(1) L-Glutamate => N-Acetyl-L-glutamate. Acetyl-CoA + L-Glutamate <=> CoA + N-Acetyl-L-glutamate (R00259, EC 2.3.1.1). Catalysed by amino-acid N-acetyltransferase: MFAL_04030; glutamate N-acetyltransferase / amino-acid N-acetyltransferase: argJ (MFAL_10590); N-acetylglutamate synthase: MFAL_23020.
(2) N-Acetyl-L-glutamate => N-Acetyl-L-glutamate 5-phosphate. ATP + N-Acetyl-L-glutamate <=> ADP + N-Acetyl-L-glutamate 5-phosphate (R02649, EC 2.7.2.8). Catalysed by acetylglutamate kinase: argB (MFAL_10580).
(3) N-Acetyl-L-glutamate 5-phosphate => N-Acetyl-L-glutamate 5-semialdehyde. N-Acetyl-L-glutamate 5-semialdehyde + Orthophosphate + NADP+ <=> N-Acetyl-L-glutamate 5-phosphate + NADPH + H+ (R03443, EC 1.2.1.38). Catalysed by N-acetyl-gamma-glutamyl-phosphate reductase: argC (MFAL_10600).
(4) N-Acetyl-L-glutamate 5-semialdehyde => N-Acetylornithine. N-Acetylornithine + 2-Oxoglutarate <=> N-Acetyl-L-glutamate 5-semialdehyde + L-Glutamate (R02283, EC 2.6.1.11). Catalysed by acetylornithine/N-succinyldiaminopimelate aminotransferase: argD.
(5) N-Acetylornithine => L-Ornithine. N-Acetylornithine + L-Glutamate <=> L-Ornithine + N-Acetyl-L-glutamate (R02282, EC 2.3.1.35). Catalysed by glutamate N-acetyltransferase / amino-acid N-acetyltransferase: argJ.

## Reaction sequence 8
(1) D-Fructose 6-phosphate + D-Glyceraldehyde 3-phosphate <=> D-Erythrose 4-phosphate + D-Xylulose 5-phosphate (R01067, EC 2.2.1.1). Catalysed by transketolase: tkt (MFAL_06270).
(2) D-Erythrose 4-phosphate + D-Fructose 6-phosphate <=> Sedoheptulose 7-phosphate + D-Glyceraldehyde 3-phosphate. Sedoheptulose 7-phosphate + D-Glyceraldehyde 3-phosphate <=> D-Erythrose 4-phosphate + D-Fructose 6-phosphate (R08575, EC 2.2.1.2). Catalysed by transaldolase: tal (MFAL_06260).
(3) Sedoheptulose 7-phosphate + D-Glyceraldehyde 3-phosphate <=> D-Ribose 5-phosphate + D-Xylulose 5-phosphate (R01641, EC 2.2.1.1). Catalysed by transketolase: tkt.
(4) D-Xylulose 5-phosphate <=> D-Ribulose 5-phosphate. D-Ribulose 5-phosphate <=> D-Xylulose 5-phosphate (R01529, EC 5.1.3.1). Catalysed by ribulose-phosphate 3-epimerase: rpe (MFAL_06010).
(5) D-Ribulose 5-phosphate <=> D-Ribose 5-phosphate. D-Ribose 5-phosphate <=> D-Ribulose 5-phosphate (R01056, EC 5.3.1.6). Catalysed by ribose 5-phosphate isomerase B: rpiB (MFAL_15100).

## Reaction sequence 9
(1) 3-Phospho-D-glycerate <=> 3-Phosphonooxypyruvate. 3-Phospho-D-glycerate + NAD+ <=> 3-Phosphonooxypyruvate + NADH + H+ (R01513, EC 1.1.1.95). Catalysed by D-3-phosphoglycerate dehydrogenase / 2-oxoglutarate reductase: serA (MFAL_02020).
(2) 3-Phosphonooxypyruvate <=> O-Phospho-L-serine. O-Phospho-L-serine + 2-Oxoglutarate <=> 3-Phosphonooxypyruvate + L-Glutamate (R04173, EC 2.6.1.52). Catalysed by phosphoserine aminotransferase: serC (MFAL_36030).
(3) O-Phospho-L-serine => L-Serine. O-Phospho-L-serine + H2O <=> L-Serine + Orthophosphate (R00582, EC 3.1.3.3). Catalysed by phosphoserine phosphatase: serB (MFAL_16000).

## Reaction sequence 10
(1) Oxaloacetate + Acetyl-CoA => Citrate. Citrate + CoA <=> Acetyl-CoA + H2O + Oxaloacetate (R00351, EC 2.3.3.1, 2.3.3.5). Catalysed by citrate synthase: gltA (MFAL_36080); 2-methylcitrate synthase: gltA1 (MFAL_03270).
(2) Citrate => Isocitrate. Citrate <=> cis-Aconitate + H2O (R01325, EC 4.2.1.3). Catalysed by aconitate hydratase A / 2-methylisocitrate dehydratase: MFAL_16860. Then: Isocitrate <=> cis-Aconitate + H2O (R01900, EC 4.2.1.3). Catalysed by aconitate hydratase A / 2-methylisocitrate dehydratase: MFAL_16860. Alternatively: Citrate <=> Isocitrate (R01324, EC 4.2.1.3). Catalysed by aconitate hydratase A / 2-methylisocitrate dehydratase: MFAL_16860.
(3) Isocitrate => 2-Oxoglutarate. Isocitrate + NADP+ <=> Oxalosuccinate + NADPH + H+ (R01899, EC 1.1.1.42). Catalysed by isocitrate dehydrogenase: icd2 (MFAL_11130). Then: Oxalosuccinate <=> 2-Oxoglutarate + CO2 (R00268, EC 1.1.1.42). Catalysed by isocitrate dehydrogenase: icd2. Alternatively: Isocitrate + NADP+ <=> 2-Oxoglutarate + CO2 + NADPH + H+ (R00267, EC 1.1.1.42). Catalysed by isocitrate dehydrogenase: icd2.

## Reaction sequence 11
(1) L-Glutamate => L-Glutamyl 5-phosphate. ATP + L-Glutamate <=> ADP + L-Glutamyl 5-phosphate (R00239, EC 2.7.2.11). Catalysed by glutamate 5-kinase: proB (MFAL_14850).
(2) L-Glutamyl 5-phosphate => L-Glutamate 5-semialdehyde. L-Glutamate 5-semialdehyde + Orthophosphate + NADP+ <=> L-Glutamyl 5-phosphate + NADPH + H+ (R03313, EC 1.2.1.41). Catalysed by glutamate-5-semialdehyde dehydrogenase: proA (MFAL_14790).
(3) L-Glutamate 5-semialdehyde => (S)-1-Pyrroline-5-carboxylate. L-Glutamate 5-semialdehyde <=> (S)-1-Pyrroline-5-carboxylate + H2O (R03314). Non-enzymatic.
(4) (S)-1-Pyrroline-5-carboxylate => L-Proline. L-Proline + NADP+ <=> (S)-1-Pyrroline-5-carboxylate + NADPH + H+ (R01251, EC 1.5.1.2). Catalysed by pyrroline-5-carboxylate reductase: proC (MFAL_22380).

## Reaction sequence 12
(1) Carbamoyl phosphate + L-Ornithine => L-Citrulline. Carbamoyl phosphate + L-Ornithine <=> Orthophosphate + L-Citrulline (R01398, EC 2.1.3.3). Catalysed by ornithine carbamoyltransferase: argF (MFAL_10560), arcB (MFAL_13940).
(2) L-Citrulline + L-Aspartate => N-(L-Arginino)succinate. ATP + L-Citrulline + L-Aspartate <=> AMP + Diphosphate + N-(L-Arginino)succinate (R01954, EC 6.3.4.5). Catalysed by argininosuccinate synthase: argG (MFAL_10540).
(3) N-(L-Arginino)succinate => L-Arginine + Fumarate. N-(L-Arginino)succinate <=> Fumarate + L-Arginine (R01086, EC 4.3.2.1). Catalysed by argininosuccinate lyase: argH (MFAL_10530).

## Reaction sequence 13
(1) L-Serine => O-Acetyl-L-serine. L-Serine + Acetyl-CoA <=> O-Acetyl-L-serine + CoA (R00586, EC 2.3.1.30). Catalysed by serine O-acetyltransferase: MFAL_14630.
(2) O-Acetyl-L-serine + Hydrogen sulfide => L-Cysteine. O-Acetyl-L-serine + Hydrogen sulfide <=> L-Cysteine + Acetate (R00897, EC 2.5.1.47). Catalysed by cysteine synthase: MFAL_14620.

## Reaction sequence 14
(1) L-Serine + L-Homocysteine => L-Cystathionine. L-Serine + L-Homocysteine <=> L-Cystathionine + H2O (R01290, EC 4.2.1.22). Catalysed by cystathionine beta-synthase: cysM2 (MFAL_37620).
(2) L-Cystathionine => L-Cysteine. L-Cystathionine + H2O <=> L-Cysteine + Ammonia + 2-Oxobutanoate (R01001, EC 4.4.1.1). Catalysed by cystathionine gamma-lyase: MFAL_02220.

## Reaction sequence 15 (genes listed for only part of it)
(1) L-Aspartate => 4-Phospho-L-aspartate. Reaction R00480 (ask), as in step 1 of reaction sequence 2.
(2) 4-Phospho-L-aspartate => L-Aspartate 4-semialdehyde. Reaction R02291 (asd), as in step 2 of reaction sequence 2.
(3) L-Aspartate 4-semialdehyde => L-Homoserine. Reaction R01773 (MFAL_00110, MFAL_40140), as in step 3 of reaction sequence 6. Alternatively: Reaction R01775 (MFAL_00110, MFAL_40140), as in step 3 of reaction sequence 6.
(4) L-Homoserine => O-Succinyl-L-homoserine. Succinyl-CoA + L-Homoserine <=> CoA + O-Succinyl-L-homoserine (R01777, EC 2.3.1.46). Catalysed by homoserine O-acetyltransferase/O-succinyltransferase: metX (MFAL_19770).
(5) O-Succinyl-L-homoserine => L-Cystathionine. O-Succinyl-L-homoserine + L-Cysteine <=> L-Cystathionine + Succinate (R03260, EC 2.5.1.48). Catalysed by cystathionine gamma-synthase: MFAL_37660.
(6) From the product of step 3: L-Homoserine => O-Phospho-L-homoserine. Reaction R01771 (MFAL_00120), as in step 4 of reaction sequence 6.
(7) O-Phospho-L-homoserine => L-Cystathionine. Reaction R13363. No gene is listed for this step.
(8) L-Cystathionine => L-Homocysteine. Reaction R01286. No gene is listed for this step.
(9) L-Homocysteine => L-Methionine. 5-Methyltetrahydrofolate + L-Homocysteine <=> Tetrahydrofolate + L-Methionine (R00946, EC 2.1.1.13). Catalysed by 5-methyltetrahydrofolate--homocysteine methyltransferase: metH (MFAL_11950). Alternatively: 5-Methyltetrahydropteroyltri-L-glutamate + L-Homocysteine <=> Tetrahydropteroyltri-L-glutamate + L-Methionine (R04405, EC 2.1.1.14). Catalysed by 5-methyltetrahydropteroyltriglutamate--homocysteine methyltransferase: metE (MFAL_03320).

## Reaction sequence 16
(1) Chorismate => Anthranilate. Chorismate + Ammonia <=> Anthranilate + Pyruvate + H2O (R00985, EC 4.1.3.27). Catalysed by anthranilate synthase component I: trpE (MFAL_07190). Alternatively: Chorismate + L-Glutamine <=> Anthranilate + Pyruvate + L-Glutamate (R00986, EC 4.1.3.27). Catalysed by anthranilate synthase component I: trpE.
(2) Anthranilate => N-(5-Phospho-D-ribosyl)anthranilate. N-(5-Phospho-D-ribosyl)anthranilate + Diphosphate <=> Anthranilate + 5-Phospho-alpha-D-ribose 1-diphosphate (R01073, EC 2.4.2.18). Catalysed by anthranilate phosphoribosyltransferase: trpD (MFAL_12670).
(3) N-(5-Phospho-D-ribosyl)anthranilate <=> 1-(2-Carboxyphenylamino)-1-deoxy-D-ribulose 5-phosphate (R03509, EC 5.3.1.24). Catalysed by phosphoribosyl isomerase A: priA_2.
(4) 1-(2-Carboxyphenylamino)-1-deoxy-D-ribulose 5-phosphate => Indoleglycerol phosphate. 1-(2-Carboxyphenylamino)-1-deoxy-D-ribulose 5-phosphate <=> Indoleglycerol phosphate + CO2 + H2O (R03508, EC 4.1.1.48). Catalysed by indole-3-glycerol phosphate synthase: trpC (MFAL_07210).
(5) Indoleglycerol phosphate => L-Tryptophan. L-Serine + Indoleglycerol phosphate <=> L-Tryptophan + D-Glyceraldehyde 3-phosphate + H2O (R02722, EC 4.2.1.20). Catalysed by tryptophan synthase alpha chain: trpA (MFAL_07230); tryptophan synthase beta chain: trpB (MFAL_07220); tryptophan synthase beta chain: MFAL_09500.

## Reaction sequence 17
(1) Chorismate <=> Prephenate (R01715, EC 5.4.99.5). Catalysed by chorismate mutase: MFAL_36450.
(2) Prephenate => Phenylpyruvate. Prephenate <=> Phenylpyruvate + H2O + CO2 (R01373, EC 4.2.1.51). Catalysed by prephenate dehydratase: pheA (MFAL_28060).
(3) Phenylpyruvate => L-Phenylalanine. L-Phenylalanine + 2-Oxoglutarate <=> Phenylpyruvate + L-Glutamate (R00694, EC 2.6.1.9). Catalysed by histidinol-phosphate aminotransferase: hisC, pat.

## Reaction sequence 18
(1) Chorismate => Prephenate. Reaction R01715 (MFAL_36450), as in step 1 of reaction sequence 17.
(2) Prephenate => 3-(4-Hydroxyphenyl)pyruvate. Prephenate + NAD+ <=> 3-(4-Hydroxyphenyl)pyruvate + CO2 + NADH + H+ (R01728, EC 1.3.1.12). Catalysed by prephenate dehydrogenase: tyrA (MFAL_28880).
(3) 3-(4-Hydroxyphenyl)pyruvate => L-Tyrosine. L-Tyrosine + 2-Oxoglutarate <=> 3-(4-Hydroxyphenyl)pyruvate + L-Glutamate (R00734, EC 2.6.1.9). Catalysed by histidinol-phosphate aminotransferase: hisC, pat.

## Reaction sequence 19 (genes listed for only part of it)
(1) Pyruvate => (R)-2-Methylmalate. Reaction R07399. No gene is listed for this step.
(2) (R)-2-Methylmalate => 2-Methylmaleate. (R)-2-Methylmalate <=> 2-Methylmaleate + H2O (R03896, EC 4.2.1.35). Catalysed by 3-isopropylmalate/(R)-2-methylmalate dehydratase large subunit: leuC (MFAL_02150); 3-isopropylmalate/(R)-2-methylmalate dehydratase small subunit: leuD (MFAL_02160).
(3) 2-Methylmaleate => D-erythro-3-Methylmalate. 2-Methylmaleate + H2O <=> D-erythro-3-Methylmalate (R03898, EC 4.2.1.35). Catalysed by 3-isopropylmalate/(R)-2-methylmalate dehydratase large subunit: leuC; 3-isopropylmalate/(R)-2-methylmalate dehydratase small subunit: leuD.
(4) D-erythro-3-Methylmalate => 2-Oxobutanoate. 2-Oxobutanoate + CO2 + NADH + H+ <=> D-erythro-3-Methylmalate + NAD+ (R00994, EC 1.1.1.85). Catalysed by 3-isopropylmalate dehydrogenase: leuB (MFAL_02030).

## Reaction sequence 20 (genes listed for only part of it)
(1) D-Ribulose 5-phosphate + Formaldehyde <=> D-arabino-Hex-3-ulose 6-phosphate. Reaction R05338. No gene is listed for this step.
(2) D-arabino-Hex-3-ulose 6-phosphate <=> D-Fructose 6-phosphate. Reaction R05339. No gene is listed for this step.
(3) D-Fructose 6-phosphate <=> D-Fructose 1,6-bisphosphate. ATP + D-Fructose 6-phosphate <=> ADP + D-Fructose 1,6-bisphosphate (R00756, EC 2.7.1.11). Catalysed by 6-phosphofructokinase 1: MFAL_09740; 6-phosphofructokinase 2: pfkB (MFAL_19890).
(4) D-Fructose 1,6-bisphosphate <=> D-Glyceraldehyde 3-phosphate. D-Fructose 1,6-bisphosphate <=> Glycerone phosphate + D-Glyceraldehyde 3-phosphate (R01068, EC 4.1.2.13). Catalysed by fructose-bisphosphate aldolase, class II: fbaA (MFAL_23400).

## Further reactions
L-Threonine => 2-Oxobutanoate. L-Threonine <=> 2-Oxobutanoate + Ammonia (R00996, EC 4.3.1.19). Catalysed by threonine dehydratase: ilvA (MFAL_06880).
L-Methionine => S-Adenosyl-L-methionine. Orthophosphate + Diphosphate + S-Adenosyl-L-methionine <=> ATP + L-Methionine + H2O (R00177, EC 2.5.1.6). Catalysed by S-adenosylmethionine synthetase: metK (MFAL_05870).
S-Adenosyl-L-homocysteine => S-Ribosyl-L-homocysteine. S-Adenosyl-L-homocysteine + H2O <=> S-Ribosyl-L-homocysteine + Adenine (R00194, EC 3.2.2.9). Catalysed by adenosylhomocysteine nucleosidase: mtnN (MFAL_20430).
L-Arginine => L-Ornithine + Urea. L-Arginine + H2O <=> L-Ornithine + Urea (R00551, EC 3.5.3.1). Catalysed by arginase: MFAL_17820.
L-Arogenate => L-Phenylalanine. L-Arogenate <=> L-Phenylalanine + H2O + CO2 (R00691, EC 4.2.1.51). Catalysed by prephenate dehydratase: pheA.
D-Ribose 5-phosphate => 5-Phospho-alpha-D-ribose 1-diphosphate. ATP + D-Ribose 5-phosphate <=> AMP + 5-Phospho-alpha-D-ribose 1-diphosphate (R01049, EC 2.7.6.1). Catalysed by ribose-phosphate pyrophosphokinase: prs (MFAL_37250).
Pyruvate => Oxaloacetate. ATP + Pyruvate + HCO3- <=> ADP + Orthophosphate + Oxaloacetate (R00344, EC 6.4.1.1). Catalysed by pyruvate carboxylase: pyc (MFAL_03280).
3-Methyl-2-oxobutanoic acid => alpha-Isopropylmalate. alpha-Isopropylmalate + CoA <=> Acetyl-CoA + 3-Methyl-2-oxobutanoic acid + H2O (R01213, EC 2.3.3.13). Catalysed by 2-isopropylmalate synthase: leuA (MFAL_29940).
alpha-Isopropylmalate => (2R,3S)-3-Isopropylmalate. (2R,3S)-3-Isopropylmalate <=> alpha-Isopropylmalate (R10170, EC 4.2.1.33). Catalysed by 3-isopropylmalate/(R)-2-methylmalate dehydratase large subunit: leuC; 3-isopropylmalate/(R)-2-methylmalate dehydratase small subunit: leuD.
(2R,3S)-3-Isopropylmalate => 4-Methyl-2-oxopentanoate. (2R,3S)-3-Isopropylmalate + NAD+ <=> 4-Methyl-2-oxopentanoate + CO2 + NADH + H+ (R10052, EC 1.1.1.85). Catalysed by 3-isopropylmalate dehydrogenase: leuB.
L-Aspartate => L-Asparagine. ATP + L-Aspartate + L-Glutamine + H2O <=> AMP + Diphosphate + L-Asparagine + L-Glutamate (R00578, EC 6.3.5.4). Catalysed by asparagine synthase (glutamine-hydrolysing): asnB (MFAL_12770).
L-Glutamate => L-Glutamine. ATP + L-Glutamate + Ammonia <=> ADP + Orthophosphate + L-Glutamine (R00253, EC 6.3.1.2). Catalysed by glutamine synthetase: glnA_1 (MFAL_12970), glnA_2 (MFAL_13040).
L-Glutamine => L-Glutamate. 2 L-Glutamate + NADP+ <=> L-Glutamine + 2-Oxoglutarate + NADPH + H+ (R00114, EC 1.4.1.13). Catalysed by glutamate synthase (NADPH) large chain: MFAL_11390; glutamate synthase (NADPH) small chain: gltD (MFAL_11380).
Glycine <=> L-Serine. 5,10-Methylenetetrahydrofolate + Glycine + H2O <=> Tetrahydrofolate + L-Serine (R00945, EC 2.1.2.1). Catalysed by glycine hydroxymethyltransferase: glyA (MFAL_37810).
L-Serine => Pyruvate. L-Serine <=> Pyruvate + Ammonia (R00220, EC 4.3.1.19). Catalysed by threonine dehydratase: ilvA.
2-Oxoglutarate <=> L-Glutamate. L-Alanine + 2-Oxoglutarate <=> Pyruvate + L-Glutamate (R00258, EC 2.6.1.2). Catalysed by alanine-synthesizing transaminase: MFAL_23810.
(S)-1-Pyrroline-5-carboxylate => L-Proline. L-Proline + NAD+ <=> (S)-1-Pyrroline-5-carboxylate + NADH + H+ (R01248, EC 1.5.1.2). Catalysed by pyrroline-5-carboxylate reductase: proC.
O-Phospho-L-serine => L-Cysteine. O-Phospho-L-serine + Hydrogen sulfide <=> L-Cysteine + Orthophosphate (R07274, EC 2.5.1.47). Catalysed by cysteine synthase: MFAL_14620.
L-Histidinol => L-Histidine. L-Histidinol + 2 NAD+ + H2O <=> L-Histidine + 2 NADH + 2 H+ (R01158, EC 1.1.1.23). Catalysed by histidinol dehydrogenase: hisD.
L-Leucine <=> 4-Methyl-2-oxopentanoate. L-Leucine + 2-Oxoglutarate <=> 4-Methyl-2-oxopentanoate + L-Glutamate (R01090, EC 2.6.1.42). Catalysed by branched-chain amino acid aminotransferase: ilvE.

The pathway described above: Biosynthesis of amino acids - Mycolicibacterium fallax
KEGG pathway mfx01230
Class: Pathway map

This map presents a modular architecture of the biosynthesis pathways of twenty amino acids, which may be viewed as consisting of the core part and its extensions. The core part is the KEGG module for conversion of three-carbon compounds from glyceraldehyde-3P to pyruvate, together with the pathways around serine and glycine. This KEGG module is the most conserved one in the KEGG MODULE database and is found in almost all the completely sequenced genomes. The extensions are the pathways containing the reaction modules RM001, RM033, RM032, and RM002 for biosynthesis of branched-chain amino acids (left) and basic amino acids (bottom), and the pathways for biosynthesis of histidine and aromatic amino acids (top right). It is interesting to note that the so-called essential amino acids that cannot be synthesized in human and other organisms generally appear in these extensions. Furthermore, the bottom extension of basic amino acids appears to be most divergent containing multiple pathways for lysine biosynthesis and multiple gene sets for arginine biosynthesis.

## Modules complete in this genome
Valine/isoleucine biosynthesis, pyruvate => valine / 2-oxobutanoate => isoleucine (M00019)
Serine biosynthesis, glycerate-3P => serine (M00020)
Cysteine biosynthesis, serine => cysteine (M00021)
Shikimate pathway, phosphoenolpyruvate + erythrose-4P => chorismate (M00022)
Histidine biosynthesis, PRPP => histidine (M00026)
Ornithine biosynthesis, glutamate => ornithine (M00028)
Cysteine biosynthesis, homocysteine + serine => cysteine (M00338)
Citrate cycle, first carbon oxidation, oxaloacetate => 2-oxoglutarate (M00010)
Glycolysis, core module involving three-carbon compounds (M00002)
PRPP biosynthesis, ribose-5P => PRPP (M00005)
Pentose phosphate pathway, non-oxidative phase, fructose-6P => ribose-5P (M00007)
Proline biosynthesis, glutamate => proline (M00015)
Lysine biosynthesis, succinyl-DAP pathway, aspartate => lysine (M00016)
Threonine biosynthesis, aspartate => homoserine => threonine (M00018)
Isoleucine biosynthesis, threonine => 2-oxobutanoate => isoleucine (M00570)
Leucine biosynthesis, 2-oxoisovalerate => 2-oxoisocaproate (M00432)
Arginine biosynthesis, ornithine => arginine (M00844)
